AGORA 1.03 Vibrio furnissii NCTC 11218: Transport, extracellular (part 1 of 2)
Organism: Vibrio furnissii NCTC 11218
198 reactions and 179 genes.

1. meso-2,6-Diaminoheptanedioate transport via proton symport, reversible (26DAPt2r)
   meso-2,6-Diaminoheptanedioate [extracellular space] + H+ [extracellular space] ⇌ meso-2,6-Diaminoheptanedioate [cytosol] + H+ [cytosol]

2. 2-Hydroxyphenylacetate transport in via proton symport reversible (2HYOXPLACt2r)
   2-Hydroxyphenylacetate [extracellular space] + H+ [extracellular space] ⇌ 2-Hydroxyphenylacetate [cytosol] + H+ [cytosol]

3. L-Dopa transport in via proton symport (34DHPHEt2)
   L-dopa [extracellular space] + H+ [extracellular space] → L-dopa [cytosol] + H+ [cytosol]

4. 3-hydroxycinnamic acid transport in via proton symport reversible (3HCINNMt2r)
   3-hydroxycinnamic acid [extracellular space] + H+ [extracellular space] ⇌ 3-hydroxycinnamic acid [cytosol] + H+ [cytosol]

5. 3-Methyl-2-oxopentanoate transport via proton symport reversible (3MOPt2r)
   3-methyl-2-oxopentanoate [extracellular space] + H+ [extracellular space] ⇌ 3-methyl-2-oxopentanoate [cytosol] + H+ [cytosol]

6. 4-aminobenzoic acid transport via proton symport (4ABZt2)
   4-Aminobenzoate [extracellular space] + H+ [extracellular space] → 4-Aminobenzoate [cytosol] + H+ [cytosol]

7. 4-Hydroxybenzoate transport via proton symport (4HBZt2)
   4-hydroxybenzoate [extracellular space] + H+ [extracellular space] ⇌ 4-hydroxybenzoate [cytosol] + H+ [cytosol]

8. L-Dopa transport in via proton symport (5HTRPt2)
   5-hydroxy-L-tryptophan [extracellular space] + H+ [extracellular space] → 5-hydroxy-L-tryptophan [cytosol] + H+ [cytosol]

9. Acetaldehyde Reversible Transport (ACALDt)
   acetaldehyde [extracellular space] ⇌ acetaldehyde [cytosol]

10. acgam[c] transport via proton symport (ACGAMtr2)
   N-acetyl-D-glucosamine [extracellular space] + H+ [extracellular space] ⇌ N-acetyl-D-glucosamine [cytosol] + H+ [cytosol]

11. N-Acetyl-D-glucosamine transport via PEP:Pyr PTS (ACGApts)
   N-acetyl-D-glucosamine [extracellular space] + Phosphoenolpyruvate [cytosol] → N-acetyl-D-glucosamine 6-phosphate(2-) [cytosol] + pyruvate [cytosol]
   Genes: g.3645.peg.1414 and g.3645.peg.1856 and g.3645.peg.1462 and g.3645.peg.1856

12. Transport of Pyruvate Reversible via Proton Symport (PYRt2r)
   H+ [extracellular space] + pyruvate [extracellular space] ⇌ H+ [cytosol] + pyruvate [cytosol]

13. Acetate Reversible Transport via Proton Symport (ACt2r)
   acetate [extracellular space] + H+ [extracellular space] ⇌ acetate [cytosol] + H+ [cytosol]

14. Adenosine Transport Cnt3 (ADNCNT3tc)
   Adenosine [extracellular space] + H+ [extracellular space] ⇌ Adenosine [cytosol] + H+ [cytosol]
   Genes: g.3645.peg.1119 or g.3645.peg.3326 or g.3645.peg.1395

15. Adenosylcobalamin transport via ABC system (ADOCBLabc)
   Adenosylcobalamin [extracellular space] + ATP [cytosol] + H2O [cytosol] → Adenosylcobalamin [cytosol] + ADP [cytosol] + H+ [cytosol] + phosphate [cytosol]
   Genes: g.3645.peg.1324 and g.3645.peg.2097 and g.3645.peg.1291

16. 2-oxoglutarate reversible transport via symport (AKGt2r)
   2-Oxoglutarate [extracellular space] + H+ [extracellular space] ⇌ 2-Oxoglutarate [cytosol] + H+ [cytosol]

17. L-alanyl-L-aspartate transport via ABC system (ALAASPabc)
   L-alanyl-L-aspartate [extracellular space] + ATP [cytosol] + H2O [cytosol] → ADP [cytosol] + L-alanyl-L-aspartate [cytosol] + H+ [cytosol] + phosphate [cytosol]
   Genes: g.3645.peg.673 or (g.3645.peg.74 or g.3645.peg.2473) or g.3645.peg.222 or g.3645.peg.1225 or (g.3645.peg.140 or g.3645.peg.199 or g.3645.peg.2938)

18. L-alanyl-L-glutamine transport via ABC system (ALAGLNabc)
   L-alanyl-L-glutamine [extracellular space] + ATP [cytosol] + H2O [cytosol] → ADP [cytosol] + L-alanyl-L-glutamine [cytosol] + H+ [cytosol] + phosphate [cytosol]
   Genes: g.3645.peg.673 or (g.3645.peg.2473 or g.3645.peg.74) or g.3645.peg.222 or g.3645.peg.1225 or (g.3645.peg.2938 or g.3645.peg.199 or g.3645.peg.140)

19. L-alanyl-L-glutamate transport via ABC system (ALAGLUabc)
   L-alanyl-L-glutamate [extracellular space] + ATP [cytosol] + H2O [cytosol] → ADP [cytosol] + L-alanyl-L-glutamate [cytosol] + H+ [cytosol] + phosphate [cytosol]
   Genes: g.3645.peg.673 or (g.3645.peg.74 or g.3645.peg.2473) or g.3645.peg.222 or g.3645.peg.1225 or (g.3645.peg.2938 or g.3645.peg.199 or g.3645.peg.140)

20. L-alanylglycine transport via ABC system (ALAGLYabc)
   L-alanylglycine [extracellular space] + ATP [cytosol] + H2O [cytosol] → ADP [cytosol] + L-alanylglycine [cytosol] + H+ [cytosol] + phosphate [cytosol]
   Genes: g.3645.peg.673 or (g.3645.peg.74 or g.3645.peg.2473) or g.3645.peg.222 or g.3645.peg.1225 or (g.3645.peg.2938 or g.3645.peg.199 or g.3645.peg.140)

21. L-alanyl-L-histidine transport via ABC system (ALAHISabc)
   L-alanyl-L-histidine [extracellular space] + ATP [cytosol] + H2O [cytosol] → ADP [cytosol] + L-alanyl-L-histidine [cytosol] + H+ [cytosol] + phosphate [cytosol]
   Genes: g.3645.peg.673 or (g.3645.peg.2473 or g.3645.peg.74) or g.3645.peg.222 or g.3645.peg.1225 or (g.3645.peg.2938 or g.3645.peg.140 or g.3645.peg.199)

22. L-alanyl-L-leucine transport via ABC system (ALALEUabc)
   L-alanyl-L-leucine [extracellular space] + ATP [cytosol] + H2O [cytosol] → ADP [cytosol] + L-alanyl-L-leucine [cytosol] + H+ [cytosol] + phosphate [cytosol]
   Genes: g.3645.peg.673 or (g.3645.peg.2473 or g.3645.peg.74) or g.3645.peg.222 or g.3645.peg.1225 or (g.3645.peg.2938 or g.3645.peg.140 or g.3645.peg.199)

23. L-alanyl-L-threonine transport via ABC system (ALATHRabc)
   L-alanyl-L-threonine [extracellular space] + ATP [cytosol] + H2O [cytosol] → ADP [cytosol] + L-alanyl-L-threonine [cytosol] + H+ [cytosol] + phosphate [cytosol]
   Genes: g.3645.peg.673 or (g.3645.peg.2473 or g.3645.peg.74) or g.3645.peg.222 or g.3645.peg.1225 or (g.3645.peg.140 or g.3645.peg.199 or g.3645.peg.2938)

24. L-Alanine Reversible Transport via Proton Symport (ALAt2r)
   L-alanine [extracellular space] + H+ [extracellular space] ⇌ L-alanine [cytosol] + H+ [cytosol]

25. arbutin transport via PEP:Pyr PTS (ARBTpts)
   Arbutin [extracellular space] + Phosphoenolpyruvate [cytosol] → Arbutin 6-phosphate [cytosol] + pyruvate [cytosol]
   Genes: unknown gene and g.3645.peg.1462 and unknown gene and g.3645.peg.1414 and unknown gene

26. L-arabinose transport via ABC system (ARBabc), EC 3.6.3.17
   L-arabinose [extracellular space] + ATP [cytosol] + H2O [cytosol] → ADP [cytosol] + L-arabinose [cytosol] + H+ [cytosol] + phosphate [cytosol]
   Genes: g.3645.peg.3017 or g.3645.peg.3239 or g.3645.peg.3302

27. L-arabinose transport via proton symport (ARBt2r)
   L-arabinose [extracellular space] + H+ [extracellular space] ⇌ L-arabinose [cytosol] + H+ [cytosol]
   Genes: g.3645.peg.3663

28. L-arginine transport via ABC system (ARGabc), EC 3.6.3.21
   L-argininium(1+) [extracellular space] + ATP [cytosol] + H2O [cytosol] → ADP [cytosol] + L-argininium(1+) [cytosol] + H+ [cytosol] + phosphate [cytosol]
   Genes: g.3645.peg.2653 or g.3645.peg.2357 or (g.3645.peg.2220 or g.3645.peg.2262)

29. Y+Lat2 Utilized Transport (r1667)
   L-argininium(1+) [extracellular space] + Ornithine [cytosol] ⇌ L-argininium(1+) [cytosol] + Ornithine [extracellular space]
   Genes: g.3645.peg.2030 or g.3645.peg.4451 or g.3645.peg.2579

30. ornithine transport via ABC system (ORNabc), EC 3.6.3.21
   ATP [cytosol] + H2O [cytosol] + Ornithine [extracellular space] → ADP [cytosol] + H+ [cytosol] + Ornithine [cytosol] + phosphate [cytosol]
   Genes: g.3645.peg.3279 or g.3645.peg.1257 or g.3645.peg.2956

31. L arginine transport in via proton symport (ARGt2)
   L-argininium(1+) [extracellular space] + H+ [extracellular space] → L-argininium(1+) [cytosol] + H+ [cytosol]

32. arsenobetaine transport in via proton symport (ARSENBt2)
   Arsenobetaine [extracellular space] + H+ [extracellular space] ⇌ Arsenobetaine [cytosol] + H+ [cytosol]
   Genes: g.3645.peg.2721

33. L-asparagine reversible transport via proton symport (ASNt2r)
   L-asparagine [extracellular space] + H+ [extracellular space] ⇌ L-asparagine [cytosol] + H+ [cytosol]

34. L-aspartate transport via ABC system (ASPabc), EC 3.6.3.21
   L-aspartate(1-) [extracellular space] + ATP [cytosol] + H2O [cytosol] → ADP [cytosol] + L-aspartate(1-) [cytosol] + H+ [cytosol] + phosphate [cytosol]
   Genes: g.3645.peg.1870 and unknown gene and g.3645.peg.1738 and g.3645.peg.1574

35. L-aspartate transport in via proton symport (ASPt2)
   L-aspartate(1-) [extracellular space] + H+ [extracellular space] → L-aspartate(1-) [cytosol] + H+ [cytosol]

36. L-asparate transport via proton symport (3 H) (ASPt2_3)
   L-aspartate(1-) [extracellular space] + 3 H+ [extracellular space] → L-aspartate(1-) [cytosol] + 3 H+ [cytosol]
   Genes: g.3645.peg.4504 and g.3645.peg.2445

37. Butyrate transport via proton symport (BUTt2)
   butyrate [extracellular space] + H+ [extracellular space] → butyrate [cytosol] + H+ [cytosol]

38. Calcium transport via proton antiport, irreversible (CAt4i)
   calcium(2+) [extracellular space] + H+ [cytosol] → calcium(2+) [cytosol] + H+ [extracellular space]
   Genes: unknown gene

39. Cob(1)alamin transport via ABC system (CBL1abc), EC 3.6.3.33
   ATP [cytosol] + Cob(I)alamin [extracellular space] + H2O [cytosol] → ADP [cytosol] + Cob(I)alamin [cytosol] + H+ [cytosol] + phosphate [cytosol]
   Genes: g.3645.peg.1291 and g.3645.peg.2097 and g.3645.peg.3515 and g.3645.peg.1324

40. Cob(II)alamin transport via ABC system (CBL2abc)
   ATP [cytosol] + Cob(II)alamin [extracellular space] + H2O [cytosol] → ADP [cytosol] + Cob(II)alamin [cytosol] + H+ [cytosol] + phosphate [cytosol]
   Genes: g.3645.peg.1291 and g.3645.peg.2097 and g.3645.peg.1324

41. cadmium transport out via ABC system (CD2abc1), EC 3.6.3.3, 3.6.3.46
   ATP [cytosol] + Cadmium [cytosol] + H2O [cytosol] → ADP [cytosol] + Cadmium [extracellular space] + H+ [cytosol] + phosphate [cytosol]
   Genes: g.3645.peg.1362 or g.3645.peg.636 or g.3645.peg.401 or g.3645.peg.958

42. L-cysteinylglycine transport via ABC system (CGLYabc)
   ATP [cytosol] + L-cysteinylglycine [extracellular space] + H2O [cytosol] → ADP [cytosol] + L-cysteinylglycine [cytosol] + H+ [cytosol] + phosphate [cytosol]
   Genes: g.3645.peg.673 or (g.3645.peg.2473 or g.3645.peg.74) or g.3645.peg.222 or g.3645.peg.1225 or (g.3645.peg.2938 or g.3645.peg.199 or g.3645.peg.140)

43. choline transport via proton symport, reversible (CHLt2r)
   Choline [extracellular space] + H+ [extracellular space] ⇌ Choline [cytosol] + H+ [cytosol]
   Genes: (g.3645.peg.2051 or g.3645.peg.590 or g.3645.peg.3662) or g.3645.peg.3235

44. CO2 Transporter via Diffusion (CO2t)
   CO2 [extracellular space] ⇌ CO2 [cytosol]
   Genes: unknown gene

45. cobalt transport in/out via permease (no H+) (COBALTt5)
   Co2+ [cytosol] ⇌ Co2+ [extracellular space]
   Genes: unknown gene

46. cytosine transport in via proton symport (CSNt2)
   cytosine [extracellular space] + H+ [extracellular space] → cytosine [cytosol] + H+ [cytosol]
   Genes: g.3645.peg.3412 and unknown gene

47. L-cysteine reversible transport via proton symport (CYSt2r)
   L-cysteine [extracellular space] + H+ [extracellular space] ⇌ L-cysteine [cytosol] + H+ [cytosol]

48. Cytidine Transport in via Proton Symport, Reversible (CYTDt2r)
   Cytidine [extracellular space] + H+ [extracellular space] ⇌ Cytidine [cytosol] + H+ [cytosol]
   Genes: g.3645.peg.1395 or g.3645.peg.3326 or g.3645.peg.1119

49. deoxyadenosine transport in via proton symport reversible (DADNt2r)
   2-deoxyadenosine [extracellular space] + H+ [extracellular space] ⇌ 2-deoxyadenosine [cytosol] + H+ [cytosol]
   Genes: unknown gene and (g.3645.peg.3326 or g.3645.peg.1119 or g.3645.peg.1395)

50. deoxycytidine transport in via proton symport reversible (DCYTt2r)
   Deoxycytidine [extracellular space] + H+ [extracellular space] ⇌ Deoxycytidine [cytosol] + H+ [cytosol]
   Genes: g.3645.peg.1395 or g.3645.peg.3326 or g.3645.peg.1119

51. deoxyguanosine transport in via proton symport (DGSNt2)
   Deoxyguanosine [extracellular space] + H+ [extracellular space] → Deoxyguanosine [cytosol] + H+ [cytosol]
   Genes: g.3645.peg.3326 or g.3645.peg.1119 or g.3645.peg.1395

52. 2,3-dihydroxicinnamic acid transport in via proton symport reversible (DHCINNMt2r)
   2,3-dihydroxicinnamic acid [extracellular space] + H+ [extracellular space] ⇌ 2,3-dihydroxicinnamic acid [cytosol] + H+ [cytosol]

53. 3-(2,3-Dihydroxyphenyl)propanoate transport in via proton symport reversible (DHPPPNt2r)
   3-(2,3-Dihydroxyphenyl)propanoate [extracellular space] + H+ [extracellular space] ⇌ 3-(2,3-Dihydroxyphenyl)propanoate [cytosol] + H+ [cytosol]

54. deoxyinosine transport in via proton symport (DINSt2)
   Deoxyinosine [extracellular space] + H+ [extracellular space] → Deoxyinosine [cytosol] + H+ [cytosol]
   Genes: g.3645.peg.1395 or g.3645.peg.1119 or g.3645.peg.3326

55. Dopamine transport out via proton symport (DOPAt2)
   dopaminium(1+) [cytosol] + H+ [cytosol] → dopaminium(1+) [extracellular space] + H+ [extracellular space]

56. Deoxyribose transport via ABC system (DRIBabc)
   ATP [cytosol] + 2-deoxy-D-ribose [extracellular space] + H2O [cytosol] → ADP [cytosol] + 2-deoxy-D-ribose [cytosol] + H+ [cytosol] + phosphate [cytosol]
   Genes: g.3645.peg.3537 and g.3645.peg.3428 and g.3645.peg.3737 and g.3645.peg.3185

57. deoxyuridine transport in via proton symport (DURIt2)
   Deoxyuridine [extracellular space] + H+ [extracellular space] → Deoxyuridine [cytosol] + H+ [cytosol]
   Genes: g.3645.peg.1119 or g.3645.peg.3326 or g.3645.peg.1395

58. D-Lactate Transport via Proton Symport (D_LACt2)
   H+ [extracellular space] + (R)-lactate [extracellular space] ⇌ H+ [cytosol] + (R)-lactate [cytosol]

59. Ethanolamine transport in via proton symport (ETHAt2)
   etha [extracellular space] + H+ [extracellular space] → Ethanolamine [cytosol] + H+ [cytosol]
   Genes: g.3645.peg.2458

60. Ethanol Reversible Transport (ETOHt)
   ethanol [extracellular space] ⇌ ethanol [cytosol]

61. Fucose 1-phosphate transport via phosphate antiport (F1PPt)
   L-Fucose 1-phosphate [extracellular space] + 2 phosphate [cytosol] ⇌ L-Fucose 1-phosphate [cytosol] + 2 phosphate [extracellular space]
   Genes: g.3645.peg.1412

62. iron (II) transport via ABC system (FE2abc)
   ATP [cytosol] + Fe2+ [extracellular space] + H2O [cytosol] → ADP [cytosol] + Fe2+ [cytosol] + H+ [cytosol] + phosphate [cytosol]
   Genes: g.3645.peg.607

63. Fe2 NAD oxidoreductase (FE2DH)
   2 Fe2+ + H+ + NAD+ ⇌ 2 Fe3+ + NADH  (cytosol)
   Genes: g.3645.peg.3003

64. iron (III) transport via ABC system (FE3abc), EC 3.6.3.30
   ATP [cytosol] + Fe3+ [extracellular space] + H2O [cytosol] → ADP [cytosol] + Fe3+ [cytosol] + H+ [cytosol] + phosphate [cytosol]
   Genes: unknown gene

65. iron (III) dicitrate transport via ABC system (FEDCabc)
   ATP [cytosol] + 2 Citrate [extracellular space] + Fe3+ [extracellular space] + H2O [cytosol] → ADP [cytosol] + 2 Citrate [cytosol] + Fe3+ [cytosol] + H+ [cytosol] + phosphate [cytosol]
   Genes: g.3645.peg.3847 or g.3645.peg.3145 or g.3645.peg.3052

66. Active Transport (r1088)
   Citrate [extracellular space] + H+ [extracellular space] ⇌ Citrate [cytosol] + H+ [cytosol]

67. Folate transport via proton simport (FOLt)
   Folate [extracellular space] + H+ [extracellular space] ⇌ Folate [cytosol] + H+ [cytosol]
   Genes: unknown gene

68. formate transport in via proton symport (FORt2r)
   Formate [extracellular space] + H+ [extracellular space] ⇌ Formate [cytosol] + H+ [cytosol]

69. D-fructose transport via PEP:Pyr PTS (FRUpts)
   D-Fructose [extracellular space] + Phosphoenolpyruvate [cytosol] → D-Fructose 1-phosphate [cytosol] + pyruvate [cytosol]
   Genes: g.3645.peg.1462 and (g.3645.peg.2334 or g.3645.peg.4176 or g.3645.peg.4501) and (g.3645.peg.2064 or g.3645.peg.4176) and (g.3645.peg.4176 or g.3645.peg.2334) and g.3645.peg.1414

70. fumarate reversible transport via symport (FUMt2r)
   Fumarate [extracellular space] + H+ [extracellular space] ⇌ Fumarate [cytosol] + H+ [cytosol]
   Genes: g.3645.peg.3098 or g.3645.peg.182 or g.3645.peg.2541 or g.3645.peg.3868 or g.3645.peg.1419

71. Glucose-6-phosphate transport via phosphate antiport (G6Pt6_2)
   D-Glucose 6-phosphate [extracellular space] + 2 phosphate [cytosol] ⇌ D-Glucose 6-phosphate [cytosol] + 2 phosphate [extracellular space]
   Genes: g.3645.peg.1412

72. Galactitol transport via PEP:Pyr PTS (GALTpts)
   galactitol [extracellular space] + Phosphoenolpyruvate [cytosol] → Galactitol 1-phosphate [cytosol] + pyruvate [cytosol]
   Genes: unknown gene and g.3645.peg.1462 and g.3645.peg.1414 and unknown genes

73. galacturonate transport in via proton symport (GALURt2r)
   D-Galacturonate [cytosol] + H+ [cytosol] ⇌ D-Galacturonate [extracellular space] + H+ [extracellular space]

74. D-galactose transport via ABC system (GALabc), EC 3.6.3.17
   ATP [cytosol] + D-Galactose [extracellular space] + H2O [cytosol] → ADP [cytosol] + D-Galactose [cytosol] + H+ [cytosol] + phosphate [cytosol]
   Genes: g.3645.peg.790 and g.3645.peg.621 and g.3645.peg.568

75. D-Galactose Transport via Proton Symport (GALt2_2)
   D-Galactose [extracellular space] + 2 H+ [extracellular space] ⇌ D-Galactose [cytosol] + 2 H+ [cytosol]
   Genes: g.3645.peg.3663

76. D-glucosamine transport via PEP:Pyr PTS (GAMpts)
   D-Glucosamine [extracellular space] + Phosphoenolpyruvate [cytosol] → D-Glucosamine 6-phosphate [cytosol] + pyruvate [cytosol]
   Genes: g.3645.peg.1414 and g.3645.peg.1462

77. Glycoaldehydye reversible transport (GCALDt)
   glycolaldehyde [extracellular space] ⇌ glycolaldehyde [cytosol]

78. D-gluconate transport via proton symport, reversible (GLCNt2r)
   D-gluconate [extracellular space] + H+ [extracellular space] ⇌ D-gluconate [cytosol] + H+ [cytosol]

79. D-glucose transport via ABC system (GLCabc), EC 3.6.3.17
   ATP [cytosol] + D-glucose [extracellular space] + H2O [cytosol] → ADP [cytosol] + D-glucose [cytosol] + H+ [cytosol] + phosphate [cytosol]

80. D-glucose transport via PEP:Pyr PTS (GLCpts)
   D-glucose [extracellular space] + Phosphoenolpyruvate [cytosol] → D-Glucose 6-phosphate [cytosol] + pyruvate [cytosol]
   Genes: (g.3645.peg.342 and g.3645.peg.1263 and g.3645.peg.342) or (g.3645.peg.1414 and g.3645.peg.342 and g.3645.peg.1462 and g.3645.peg.1263 and g.3645.peg.342) or ((g.3645.peg.157 or g.3645.peg.2046) and (g.3645.peg.157 or g.3645.peg.2046))

81. L-glutamine reversible transport via proton symport (GLNt2r)
   L-glutamine [extracellular space] + H+ [extracellular space] ⇌ L-glutamine [cytosol] + H+ [cytosol]

82. L-glutamate transport via ABC system (GLUabc), EC 3.6.3.21
   ATP [cytosol] + L-glutamate(1-) [extracellular space] + H2O [cytosol] → ADP [cytosol] + L-glutamate(1-) [cytosol] + H+ [cytosol] + phosphate [cytosol]
   Genes: g.3645.peg.1574 and g.3645.peg.1738 and unknown gene and g.3645.peg.1870

83. L-glutamate transport via proton symport, reversible (GLUt2r)
   L-glutamate(1-) [extracellular space] + H+ [extracellular space] ⇌ L-glutamate(1-) [cytosol] + H+ [cytosol]
   Genes: g.3645.peg.1180 or g.3645.peg.3668 or g.3645.peg.1634

84. Glycyl-L-asparagine transport via ABC system (GLYASNabc)
   ATP [cytosol] + Glycyl-L-asparagine [extracellular space] + H2O [cytosol] → ADP [cytosol] + Glycyl-L-asparagine [cytosol] + H+ [cytosol] + phosphate [cytosol]
   Genes: g.3645.peg.673 or (g.3645.peg.2473 or g.3645.peg.74) or g.3645.peg.222 or g.3645.peg.1225 or (g.3645.peg.140 or g.3645.peg.199 or g.3645.peg.2938)

85. Glycyl-L-aspartate transport via ABC system (GLYASPabc)
   ATP [cytosol] + Glycyl-L-aspartate [extracellular space] + H2O [cytosol] → ADP [cytosol] + Glycyl-L-aspartate [cytosol] + H+ [cytosol] + phosphate [cytosol]
   Genes: g.3645.peg.673 or (g.3645.peg.2473 or g.3645.peg.74) or g.3645.peg.222 or g.3645.peg.1225 or (g.3645.peg.199 or g.3645.peg.140 or g.3645.peg.2938)

86. Glycine betaine transport via ABC system (GLYBabc)
   ATP [cytosol] + glycine betaine [extracellular space] + H2O [cytosol] → ADP [cytosol] + glycine betaine [cytosol] + H+ [cytosol] + phosphate [cytosol]
   Genes: (g.3645.peg.2519 or g.3645.peg.2268) or (g.3645.peg.2367 or g.3645.peg.2710)

87. Glycine betaine transport via proton symport, reversible (GLYBt2r)
   glycine betaine [extracellular space] + H+ [extracellular space] ⇌ glycine betaine [cytosol] + H+ [cytosol]
   Genes: g.3645.peg.3235 or g.3645.peg.2721

88. sn-Glycerol 3-phosphate transport via ABC system (GLYC3Pabc), EC 3.6.3.20
   ATP [cytosol] + Glycerol 3-phosphate [extracellular space] + H2O [cytosol] → ADP [cytosol] + Glycerol 3-phosphate [cytosol] + H+ [cytosol] + phosphate [cytosol]
   Genes: g.3645.peg.532 or g.3645.peg.755 or g.3645.peg.26 or g.3645.peg.330

89. glycerol-3-phosphate transport in via proton symport (GLYC3Pt)
   Glycerol 3-phosphate [extracellular space] + H+ [extracellular space] ⇌ Glycerol 3-phosphate [cytosol] + H+ [cytosol]
   Genes: g.3645.peg.3860

90. Gly-Cys ABC transporter (GLYCYSabc)
   ATP [cytosol] + Gly-Cys [extracellular space] + H2O [cytosol] → ADP [cytosol] + Gly-Cys [cytosol] + H+ [cytosol] + phosphate [cytosol]
   Genes: g.3645.peg.673 or (g.3645.peg.74 or g.3645.peg.2473) or g.3645.peg.222 or g.3645.peg.1225 or (g.3645.peg.140 or g.3645.peg.199 or g.3645.peg.2938)

91. Glycerol Transport via Channel (GLYCt)
   Glycerol [cytosol] ⇌ Glycerol [extracellular space]
   Genes: g.3645.peg.2110

92. Glycyl-L-glutamine transport via ABC system (GLYGLNabc)
   ATP [cytosol] + Glycyl-L-glutamine [extracellular space] + H2O [cytosol] → ADP [cytosol] + Glycyl-L-glutamine [cytosol] + H+ [cytosol] + phosphate [cytosol]
   Genes: g.3645.peg.673 or (g.3645.peg.74 or g.3645.peg.2473) or g.3645.peg.222 or g.3645.peg.1225 or (g.3645.peg.199 or g.3645.peg.140 or g.3645.peg.2938)

93. Glycyl-L-glutamate transport via ABC system (GLYGLUabc)
   ATP [cytosol] + Glycyl-L-glutamate [extracellular space] + H2O [cytosol] → ADP [cytosol] + Glycyl-L-glutamate [cytosol] + H+ [cytosol] + phosphate [cytosol]
   Genes: g.3645.peg.673 or (g.3645.peg.2473 or g.3645.peg.74) or g.3645.peg.222 or g.3645.peg.1225 or (g.3645.peg.140 or g.3645.peg.199 or g.3645.peg.2938)

94. Transport of Glycylleucine by the Apical Pept1 Amino Acid Transporters (GLYLEUPEPT1tc)
   Glycylleucine [extracellular space] + H+ [extracellular space] → Glycylleucine [cytosol] + H+ [cytosol]
   Genes: g.3645.peg.673 or (g.3645.peg.2473 or g.3645.peg.74) or g.3645.peg.222 or g.3645.peg.1225 or (g.3645.peg.199 or g.3645.peg.140 or g.3645.peg.2938)

95. Glycyl-L-methionine transport via ABC system (GLYMETabc)
   ATP [cytosol] + Glycyl-L-methionine [extracellular space] + H2O [cytosol] → ADP [cytosol] + Glycyl-L-methionine [cytosol] + H+ [cytosol] + phosphate [cytosol]
   Genes: g.3645.peg.673 or (g.3645.peg.74 or g.3645.peg.2473) or g.3645.peg.222 or g.3645.peg.1225 or (g.3645.peg.2938 or g.3645.peg.199 or g.3645.peg.140)

96. Glycyl-L-phenylalanine transport via ABC system (GLYPHEabc)
   ATP [cytosol] + Glycylphenylalanine [extracellular space] + H2O [cytosol] → ADP [cytosol] + Glycylphenylalanine [cytosol] + H+ [cytosol] + phosphate [cytosol]
   Genes: g.3645.peg.673 or (g.3645.peg.2473 or g.3645.peg.74) or g.3645.peg.222 or g.3645.peg.1225 or (g.3645.peg.199 or g.3645.peg.140 or g.3645.peg.2938)